protocatechuate degradation I (meta-cleavage pathway) in Nostoc punctiforme
Subsystem of Nostoc-punctiforme (paromita98/RECONSTRUCTION-OF-GENOME-SCALE-METABOLIC-MODEL), a genome-scale metabolic model of Nostoc punctiforme. It holds 3 reactions and 3 genes.

reaction | equation | compartment | EC | gene rule | PMID
rxn00162_c0: oxaloacetate carboxy-lyase (pyruvate-forming) | H+ + Oxaloacetate => CO2 + Pyruvate | cytosol | 1.1.1.38 | NC_010628_1_1214588_1215763 | -
rxn15044_c0: D-4-Hydroxy-2-oxoglutarate glyoxylate-lyase | (2R)-2-hydroxy-4-oxopentanedioate <=> Pyruvate + Glyoxalate | cytosol | 4.1.2.55, 4.1.2.14 | - | -
rxn03055_c0: 5-carboxymethyl-2-hydroxymuconic-semialdehyde:NAD+ oxidoreductase | H2O + NAD + 5-Carboxymethyl-2-hydroxymuconic semialdehyde <=> 2 H+ + NADH + 5-Carboxymethyl-2-hydroxymuconate | cytosol | 1.2.1.60 | NC_010628_1_1438451_1439875 or NC_010628_1_6551287_6552795 | -

Genes: NC_010628_1_1214588_1215763, NC_010628_1_1438451_1439875, NC_010628_1_6551287_6552795